Fatty Acid Degradation in Actinomyces oris (metagenomic species pangenome msp_0437c)
Subsystem of Gut microbiome atlas model msp_0437c, a genome-scale metabolic model of Actinomyces oris (metagenomic species pangenome msp_0437c). It holds 4 reactions.
The model file names no subsystems; reactions are grouped by the subsystem or pathway that their identifiers have in BiGG, VMH, KEGG or MetaCyc, so a group may be only a fragment of its pathway.

1. Acetyl-CoA:acetyl-CoA C-acetyltransferase (rxn00178), EC 2.3.1.16, 2.3.1.9
   CoA + Acetoacetyl-CoA -> 2 Acetyl-CoA  (cytosol)

2. (S)-3-Hydroxybutanoyl-CoA hydro-lyase (rxn02167), EC 4.2.1.17
   (S)-3-Hydroxybutyryl-CoA <-> H2O + Crotonyl-CoA  (cytosol)

3. primary_alcohol:NAD+ oxidoreductase (rxn05871), EC 1.1.1.1, 1.1.1.71
   NADH + H+ + RCHO -> NAD + 1-Alcohol  (cytosol)

4. Rubredoxin:NAD+ oxidoreductase (rxn06071), EC 1.18.1.1, 1.18.1.4
   NAD + Reduced rubredoxin <-> NADH + H+ + Oxidized rubredoxin  (cytosol)